One subsystem of AGORA 1.03 Anaerofustis stercorihominis DSM 17244, a genome-scale metabolic model of Anaerofustis stercorihominis DSM 17244: 3 reactions and 10 genes.

- glyoxylate + H2O + NAD+ → 2 H+ + NADH + oxalate(2-) in the cytosol. Glyoxylate Oxidase, encoded by 6666666.58838.peg.2210.
- 2-phosphonatoglycolate(3-) + H2O → glycolate + phosphate in the cytosol. Phosphoglycolate Phosphatase (EC 3.1.3.18), encoded by 6666666.58838.peg.1291 or 6666666.58838.peg.1168 or 6666666.58838.peg.2093 or 6666666.58838.peg.1565 or 6666666.58838.peg.1249 or 6666666.58838.peg.2092 or 6666666.58838.peg.1167.
- L-tartrate → H2O + Oxaloacetate in the cytosol. L(+)-tartrate dehydratase (EC 4.2.1.32), encoded by 6666666.58838.peg.1313 or 6666666.58838.peg.1312.

Genes: 6666666.58838.peg.2210, 6666666.58838.peg.1291, 6666666.58838.peg.1168, 6666666.58838.peg.2093, 6666666.58838.peg.1565, 6666666.58838.peg.1249, 6666666.58838.peg.2092, 6666666.58838.peg.1167, 6666666.58838.peg.1313, 6666666.58838.peg.1312

Subsystem: Glyoxylate and dicarboxylate metabolism